One carbon pool by folate in Salmonella enterica subsp. enterica serovar Typhimurium str. T000240
Subsystem of Path2Models BMID000000141853, a genome-scale metabolic model of Salmonella enterica subsp. enterica serovar Typhimurium str. T000240. It holds 27 reactions and 26 genes.
The model assigns no subsystems; reactions are grouped by the KEGG pathway of their KEGG reaction, so a group may be only a fragment of its pathway. Arrows are two-way because the pipeline did not curate directions.

- (6R)-5,10-methylenetetrahydrofolate + dUMP ⇌ dTMP + dihydrofolate(2-) in the intracellular. 5,10-Methylenetetrahydrofolate:dUMP C-methyltransferase (EC 2.1.1.45), encoded by STMDT12_C30510 or MetaCyc_GH9O_3723_MONOMER.
- H(+) + NADH(2-) + dihydrofolate(2-) ⇌ (6S)-5,6,7,8-tetrahydrofolate + NAD(+) in the intracellular. 5,6,7,8-tetrahydrofolate:NAD+ oxidoreductase (EC 1.5.1.3), encoded by STMDT12_C00880 or STMDT12_L00660.
- H(+) + NADH(2-) + folate ⇌ dihydrofolate(2-) + NAD(+) in the intracellular. dihydrofolate:NAD+ oxidoreductase (EC 1.5.1.3), encoded by STMDT12_C00880 or STMDT12_L00660.
- H(+) + dihydrofolate(2-) + NADPH ⇌ NADP(+) + (6S)-5,6,7,8-tetrahydrofolate in the intracellular. 5,6,7,8-tetrahydrofolate:NADP+ oxidoreductase (EC 1.5.1.3), encoded by STMDT12_C00880 or STMDT12_L00660 or MetaCyc_GH9O_111_MONOMER.
- H(+) + NADPH + folate ⇌ dihydrofolate(2-) + NADP(+) in the intracellular. dihydrofolate:NADP+ oxidoreductase (EC 1.5.1.3), encoded by STMDT12_C00880 or STMDT12_L00660.
- H(+) + (6R)-5,10-methylenetetrahydrofolate + NADPH ⇌ 5-methyltetrahydrofolate(2-) + NADP(+) in the intracellular. 5-methyltetrahydrofolate:NADP+ oxidoreductase (EC 1.5.1.20, 1.7.99.5), encoded by STMDT12_C42540.
- L-methionine zwitterion + (6S)-5,6,7,8-tetrahydrofolate ⇌ homocysteine zwitterion + 5-methyltetrahydrofolate(2-) in the intracellular. 5-Methyltetrahydrofolate:L-homocysteine S-methyltransferase (EC 2.1.1.13, 2.1.1.14), encoded by STMDT12_C43210 or STMDT12_C41140 or MetaCyc_GH9O_5171_MONOMER.
- H(+) + NADH(2-) + (6R)-5,10-methylenetetrahydrofolate ⇌ 5-methyltetrahydrofolate(2-) + NAD(+) in the intracellular. 5-methyltetrahydrofolate:NAD+ oxidoreductase (EC 1.5.1.20), encoded by STMDT12_C42540 or MetaCyc_GH9O_5077_MONOMER.
- 2 H(+) + 2 reduced ferredoxin + (6R)-5,10-methylenetetrahydrofolate ⇌ 2 oxidized ferredoxin + 5-methyltetrahydrofolate(2-) in the intracellular. 5-methyltetrahydrofolate:ferredoxin oxidoreductase (EC 1.5.7.1), encoded by STMDT12_C42540 or MetaCyc_GH9O_5077_MONOMER.
- H(+) + 5-methyltetrahydrofolate(2-) + dimethyl sulfide ⇌ trimethylsulfonium + (6S)-5,6,7,8-tetrahydrofolate in the intracellular. Trimethylsulfonium:tetrahydrofolate N-methyltransferase (EC 2.1.1.19), no gene assigned.
- H(+) + N(2)-formyl-N(1)-(5-phospho-D-ribosyl)glycinamide(2-) + (6S)-5,6,7,8-tetrahydrofolate ⇌ 10-formyltetrahydrofolate(2-) + N(1)-(5-phospho-D-ribosyl)glycinamide(1-) in the intracellular. 10-Formyltetrahydrofolate:5'-phosphoribosylglycinamide formyltransferase (EC 2.1.2.2), encoded by STMDT12_C19070 or STMDT12_C25190 or STMDT12_C43130 or MetaCyc_GH9O_442_MONOMER.
- 10-formyltetrahydrofolate(2-) + 5-amino-1-(5-phospho-D-ribosyl)imidazole-4-carboxamide(2-) ⇌ 5-formamido-1-(5-phospho-D-ribosyl)imidazole-4-carboxamide(2-) + (6S)-5,6,7,8-tetrahydrofolate in the intracellular. 10-Formyltetrahydrofolate:5'-phosphoribosyl-5-amino-4-imidazolecarboxamide formyltransferase (EC 2.1.2.3), encoded by STMDT12_C43130 or STMDT12_C19070 or STMDT12_C25190 or MetaCyc_GH9O_5155_MONOMER.
- (6R)-5,10-methylenetetrahydrofolate + H2O + glycine ⇌ L-serine + (6S)-5,6,7,8-tetrahydrofolate in the intracellular. 5,10-Methylenetetrahydrofolate:glycine hydroxymethyltransferase (EC 2.1.2.1), encoded by STMDT12_C25750 or STMDT12_C31080 or MetaCyc_GH9O_373_MONOMER or MetaCyc_GH9O_2587_MONOMER.
- NH4(+) + dihydrolipoylprotein + (6R)-5,10-methylenetetrahydrofolate ⇌ (6S)-5,6,7,8-tetrahydrofolate + S(8)-aminomethyldihydrolipoylprotein in the intracellular. S-aminomethyldihydrolipoylprotein:(6S)-tetrahydrofolate aminomethyltransferase (ammonia-forming) (EC 2.1.2.10), encoded by STMDT12_C31080 or STMDT12_C25750.
- H2O + 10-formyltetrahydrofolate(2-) ⇌ H(+) + formate + (6S)-5,6,7,8-tetrahydrofolate in the intracellular. 10-Formyltetrahydrofolate amidohydrolase (EC 3.5.1.10), encoded by STMDT12_C17780 or MetaCyc_GH9O_1482_MONOMER.
- ATP + formate + (6S)-5,6,7,8-tetrahydrofolate ⇌ 10-formyltetrahydrofolate(2-) + ADP + phosphate in the intracellular. Formate:tetrahydrofolate ligase (ADP-forming) (EC 3.5.4.9, 6.3.4.3), encoded by STMDT12_C19070 or STMDT12_C25190 or STMDT12_C43130 or MetaCyc_GH9O_3015_MONOMER.
- H2O + (6R)-5,10-methenyltetrahydrofolate ⇌ H(+) + 10-formyltetrahydrofolate(2-) in the intracellular. 5,10-Methenyltetrahydrofolate 5-hydrolase (decyclizing) (EC 3.5.4.9, 6.3.4.3), encoded by STMDT12_C06060 or MetaCyc_GH9O_3015_MONOMER.
- (6S)-5,6,7,8-tetrahydrofolate + N-formylmethionyl-tRNA(fMet) ⇌ 10-formyltetrahydrofolate(2-) + Met-tRNA(Met) in the intracellular. 10-Formyltetrahydrofolate:L-methionyl-tRNA N-formyltransferase (EC 2.1.2.9), encoded by STMDT12_C34610.
- H2O + N(1)-(5-phospho-D-ribosyl)glycinamide(1-) + (6R)-5,10-methenyltetrahydrofolate ⇌ 2 H(+) + N(2)-formyl-N(1)-(5-phospho-D-ribosyl)glycinamide(2-) + (6S)-5,6,7,8-tetrahydrofolate in the intracellular. R04326 (EC 2.1.2.2), encoded by STMDT12_C19070 or STMDT12_C25190.
- 2 H(+) + 2 NADH(2-) + folate ⇌ (6S)-5,6,7,8-tetrahydrofolate + 2 NAD(+) in the intracellular. 5,6,7,8-tetrahydrofolate:NAD+ oxidoreductase (EC 1.5.1.3), encoded by STMDT12_C00880 or STMDT12_L00660.
- (6R)-5,10-methylenetetrahydrofolate + NAD(+) ⇌ NADH(2-) + (6R)-5,10-methenyltetrahydrofolate in the intracellular. 5,10-methylenetetrahydrofolate:NAD+ oxidoreductase (EC 1.5.1.15, 1.5.1.5), encoded by STMDT12_C06060 or MetaCyc_GH9O_3015_MONOMER.
- (6R)-5,10-methylenetetrahydrofolate + NADP(+) ⇌ (6R)-5,10-methenyltetrahydrofolate + NADPH in the intracellular. 5,10-methylenetetrahydrofolate:NADP+ oxidoreductase (EC 1.5.1.5), encoded by STMDT12_C06060 or MetaCyc_GH9O_3015_MONOMER.
- H(+) + ATP + 5-Formyltetrahydrofolate ⇌ H(+) + (6R)-5,10-methenyltetrahydrofolate + ADP + phosphate in the intracellular. 5-Formyltetrahydrofolate cyclo-ligase (ADP-forming) (EC 6.3.3.2), encoded by STMDT12_C31140.
- H2O + (6R)-5,10-methenyltetrahydrofolate ⇌ H(+) + 5-Formyltetrahydrofolate in the intracellular. S-Aminomethyldihydrolipoylprotein:(6S)-tetrahydrofolate aminomethyltransferase (ammonia-forming) (EC 2.1.2.10), encoded by STMDT12_C31080.
- 2 H(+) + 2 NADPH + folate ⇌ 2 NADP(+) + (6S)-5,6,7,8-tetrahydrofolate in the intracellular. 5,6,7,8-tetrahydrofolate:NADP+ oxidoreductase (EC 1.5.1.3), encoded by STMDT12_C00880 or STMDT12_L00660.
- L-glutamate + 5-formimidoyltetrahydrofolate(2-) ⇌ N-formimidoyl-L-glutamate(1-) + (6S)-5,6,7,8-tetrahydrofolate in the intracellular. 5-Formiminotetrahydrofolate:L-glutamate N-formiminotransferase (EC 2.1.2.5, 4.3.1.4), encoded by STMDT12_C08410.
- D-alanine zwitterion + (6R)-5,10-methylenetetrahydrofolate + H2O ⇌ 2-methylserine zwitterion + (6S)-5,6,7,8-tetrahydrofolate in the intracellular. 5,10-Methylenetetrahydrofolate:D-alanine 2-hydroxymethyltransferase (EC 2.1.2.7), encoded by STMDT12_C25750 or STMDT12_C31080.